Methylacidiphylum fumariolicum Pic - GEMv1.0.2 (cristalzucsd/Methylacidiphilum_fumariolicum): Cysteine Metabolism
Organism: an organism or community that the file does not name
6 reactions and 8 genes.
The model file names no subsystems; reactions are grouped by the subsystem or pathway that their identifiers have in BiGG, VMH, KEGG or MetaCyc, so a group may be only a fragment of its pathway.

reaction | equation | compartment | EC | gene rule | PMID
ADSK: Adenylyl-sulfate kinase | adenosine 5'-phosphosulfate + ATP <-> ADP + 3'-phosphoadenylyl-sulfate + H+ | cytosol | 2.7.1.25 | cysC | -
PAPSR: Phosphoadenylyl-sulfate reductase (thioredoxin) | 3'-phosphoadenylyl-sulfate + a reduced thioredoxin <-> an oxidized thioredoxin + 2 H+ + sulfite + adenosine 3',5'-bisphosphate | cytosol | 1.8.4.8 | KZZ20_RS05815 | -
SULR: Sulfite reductase (NADPH2) | 3 NADPH + 5 H+ + sulfite -> hydrogen sulfide + 3 NADP+ + 3 H2O | cytosol | 1.8.1.2 | KZZ20_RS07740 and KZZ20_RS01755 | -
CYSS: Cysteine synthase | O-acetyl-L-serine + hydrogen sulfide -> acetate + L-cysteine + H+ | cytosol | 2.5.1.47 | cysK | -
SERAT: Serine O-acetyltransferase | acetyl-CoA + L-serine -> O-acetyl-L-serine + CoA | cytosol | 2.3.1.30 | KZZ20_RS05335 | -
MCPST: 3-mercaptopyruvate sulfurtransferase | Hydrogen cyanide + Mercaptopyruvate <-> H+ + pyruvate + Thiocyanate | cytosol | 2.8.1.2 | KZZ20_RS05915 or KZZ20_RS09840 | -

Genes: cysK, KZZ20_RS07740, KZZ20_RS01755, KZZ20_RS05815, cysC, KZZ20_RS05335, KZZ20_RS05915, KZZ20_RS09840